Pathway: Arginine biosynthesis - Rhodococcoides fascians PBTS 2
KEGG pathway rhs00220
Organism: Rhodococcoides fascians PBTS 2 (Prokaryotes > Bacteria > Actinomycetota > Rhodococcoides)
Derived from the reference map by orthology, which does not show that the pathway is active here.
Class: Metabolism > Amino acid metabolism

## Ornithine biosynthesis, glutamate => ornithine (module M00028, complete in this genome)
1) L-Glutamate => N-Acetyl-L-glutamate. Acetyl-CoA + L-Glutamate <=> CoA + N-Acetyl-L-glutamate (R00259, EC 2.3.1.1). Catalysed by amino-acid N-acetyltransferase: argA (A3Q41_03727); glutamate N-acetyltransferase / amino-acid N-acetyltransferase: argJ (A3Q41_04171); N-acetylglutamate synthase: A3Q41_00697.
2) N-Acetyl-L-glutamate => N-Acetyl-L-glutamate 5-phosphate. ATP + N-Acetyl-L-glutamate <=> ADP + N-Acetyl-L-glutamate 5-phosphate (R02649, EC 2.7.2.8). Catalysed by acetylglutamate kinase: argB (A3Q41_04170).
3) N-Acetyl-L-glutamate 5-phosphate => N-Acetyl-L-glutamate 5-semialdehyde. N-Acetyl-L-glutamate 5-semialdehyde + Orthophosphate + NADP+ <=> N-Acetyl-L-glutamate 5-phosphate + NADPH + H+ (R03443, EC 1.2.1.38). Catalysed by N-acetyl-gamma-glutamyl-phosphate reductase: argC (A3Q41_04172).
4) N-Acetyl-L-glutamate 5-semialdehyde => N-Acetylornithine. N-Acetylornithine + 2-Oxoglutarate <=> N-Acetyl-L-glutamate 5-semialdehyde + L-Glutamate (R02283, EC 2.6.1.11). Catalysed by acetylornithine/N-succinyldiaminopimelate aminotransferase: argD (A3Q41_04169).
5) N-Acetylornithine <=> L-Ornithine. N-Acetylornithine + L-Glutamate <=> L-Ornithine + N-Acetyl-L-glutamate (R02282, EC 2.3.1.35). Catalysed by glutamate N-acetyltransferase / amino-acid N-acetyltransferase: argJ.

## Arginine biosynthesis, ornithine => arginine (module M00844, complete in this genome)
1) Carbamoyl phosphate + L-Ornithine => L-Citrulline. Carbamoyl phosphate + L-Ornithine <=> Orthophosphate + L-Citrulline (R01398, EC 2.1.3.3). Catalysed by ornithine carbamoyltransferase: argF (A3Q41_04168).
2) L-Citrulline + L-Aspartate => N-(L-Arginino)succinate. ATP + L-Citrulline + L-Aspartate <=> AMP + Diphosphate + N-(L-Arginino)succinate (R01954, EC 6.3.4.5). Catalysed by argininosuccinate synthase: argG_1 (A3Q41_00656), argG_2 (A3Q41_04166).
3) N-(L-Arginino)succinate => L-Arginine + Fumarate. N-(L-Arginino)succinate <=> Fumarate + L-Arginine (R01086, EC 4.3.2.1). Catalysed by argininosuccinate lyase: argH (A3Q41_04165).

## Ornithine-ammonia cycle (module M00978, partly present)
1) Ammonia => L-Glutamine. ATP + L-Glutamate + Ammonia <=> ADP + Orthophosphate + L-Glutamine (R00253, EC 6.3.1.2). Catalysed by glutamine synthetase: glnA_1 (A3Q41_02468), gms (A3Q41_03175), glnA_2 (A3Q41_04366), glnA_3 (A3Q41_04372).
2) L-Glutamine => Carbamoyl phosphate. 2 ATP + L-Glutamine + HCO3- + H2O <=> 2 ADP + Orthophosphate + L-Glutamate + Carbamoyl phosphate (R00575, EC 6.3.5.5). Catalysed by carbamoyl-phosphate synthase large subunit: carB (A3Q41_03894); carbamoyl-phosphate synthase small subunit: carA (A3Q41_03893).
3) Carbamoyl phosphate => L-Citrulline. Reaction R01398 (argF), as in step 1 of module M00844.
4) L-Citrulline => N-(L-Arginino)succinate. Reaction R01954 (argG_1, argG_2), as in step 2 of module M00844.
5) N-(L-Arginino)succinate => L-Arginine. Reaction R01086 (argH), as in step 3 of module M00844.
6) L-Arginine => CO2 + Ammonia. Reaction R13308. No gene is listed for this step.

## Further reactions
- L-Glutamate <=> Ammonia. L-Glutamate + NAD+ + H2O <=> 2-Oxoglutarate + Ammonia + NADH + H+ (R00243, EC 1.4.1.2). Catalysed by glutamate dehydrogenase: gdh (A3Q41_04551).
- L-Arginine <=> L-Citrulline. L-Arginine + H2O <=> L-Citrulline + Ammonia (R00552, EC 3.5.3.6). Catalysed by arginine deiminase: arcA (A3Q41_02803).
- L-Glutamine => Ammonia. L-Glutamine + H2O <=> L-Glutamate + Ammonia (R00256, EC 3.5.1.2, 6.3.5.5). Catalysed by glutaminase: glsA2 (A3Q41_03039), glsA1 (A3Q41_03811); carbamoyl-phosphate synthase large subunit: carB; carbamoyl-phosphate synthase small subunit: carA; phosphoribosylformylglycinamidine synthase subunit PurQ / glutaminase: purQ (A3Q41_02553).
- Urea <=> Urea-1-carboxylate. ATP + Urea + HCO3- <=> ADP + Orthophosphate + Urea-1-carboxylate (R00774, EC 6.3.4.6). Catalysed by urea/guanidine carboxylase: kipA_2 (A3Q41_01707).
- Urea-1-carboxylate => CO2. Urea-1-carboxylate + H2O <=> 2 CO2 + 2 Ammonia (R00005, EC 3.5.1.54). Catalysed by allophanate hydrolase: atzF (A3Q41_01706).
- Urea => Ammonia + HCO3-. Urea + 2 H2O <=> HCO3- + 2 Ammonia (R13420, EC 3.5.1.5). Catalysed by urease subunit alpha: ureC (A3Q41_04065); urease subunit gamma/beta: ureA (A3Q41_04066).
- 2-Oxoglutarate => L-Glutamate. L-Alanine + 2-Oxoglutarate <=> Pyruvate + L-Glutamate (R00258, EC 2.6.1.2). Catalysed by alanine-synthesizing transaminase: aspC_1 (A3Q41_01654), aspC_2 (A3Q41_02291).

## Modules complete in this genome
- Ornithine biosynthesis, glutamate => ornithine (M00028)
- Arginine biosynthesis, ornithine => arginine (M00844)
